A KEGG organism pathway
Organism: Lucilia sericata (common green bottle fly) (Eukaryotes > Animals > Insects > Diptera) (part 9 of 9)
Projected from a reference pathway through KEGG orthologs, so not all of it need apply to this organism.

[Further reactions]
* Protein N6-methyl-L-lysine <=> Protein N6,N6-dimethyl-L-lysine. S-Adenosyl-L-methionine + Protein N6-methyl-L-lysine <=> S-Adenosyl-L-homocysteine + Protein N6,N6-dimethyl-L-lysine (R04866, EC 2.1.1.354, 2.1.1.355, 2.1.1.356, 2.1.1.357, 2.1.1.359, 2.1.1.360, 2.1.1.362, 2.1.1.60). Catalysed by [histone H3]-lysine4 N-trimethyltransferase ASH1L: ash1; [histone H3]-lysine4 N-trimethyltransferase MLL1: trx; [histone H3]-lysine4 N-trimethyltransferase MLL3: 119604246; [histone H3]-lysine9 N-trimethyltransferase SUV39H: 119604955; [histone H3]-lysine9 N-trimethyltransferase EHMT: G9a; [histone H3]-lysine4 N-trimethyltransferase SETD1: Set1; [histone H3]-lysine36 N-trimethyltransferase: Set2; [histone H3]-lysine36 N-dimethyltransferase NSD2: NSD; [histone H3]-lysine4/36 N-trimethyltransferase SMYD: Smyd3; [histone H3]-lysine79 N-trimethyltransferase: gpp; [histone H4]-N-methyl-L-lysine20 N-methyltransferase: Hmt4-20 (119604114); [histone H3]-lysine27 N-trimethyltransferase EZH2: 119614536; [histone H3]-lysine36 N-dimethyltransferase SETMAR: 119616288; calmodulin-lysine N-methyltransferase: 119603382.
* Protein N6,N6-dimethyl-L-lysine <=> Protein N6,N6,N6-trimethyl-L-lysine. S-Adenosyl-L-methionine + Protein N6,N6-dimethyl-L-lysine <=> S-Adenosyl-L-homocysteine + Protein N6,N6,N6-trimethyl-L-lysine (R04867, EC 2.1.1.354, 2.1.1.355, 2.1.1.356, 2.1.1.359, 2.1.1.360, 2.1.1.366, 2.1.1.60). Catalysed by [histone H3]-lysine4 N-trimethyltransferase ASH1L: ash1; [histone H3]-lysine4 N-trimethyltransferase MLL1: trx; [histone H3]-lysine4 N-trimethyltransferase MLL3: 119604246; [histone H3]-lysine9 N-trimethyltransferase SUV39H: 119604955; [histone H3]-lysine9 N-trimethyltransferase EHMT: G9a; [histone H3]-N6,N6-dimethyl-lysine9 N-methyltransferase: egg (119601703); [histone H3]-lysine4 N-trimethyltransferase SETD1: Set1; [histone H3]-lysine36 N-trimethyltransferase: Set2; [histone H3]-lysine36 N-dimethyltransferase NSD2: NSD; [histone H3]-lysine4/36 N-trimethyltransferase SMYD: Smyd3; [histone H3]-lysine79 N-trimethyltransferase: gpp; [histone H3]-lysine27 N-trimethyltransferase EZH2: 119614536; calmodulin-lysine N-methyltransferase: 119603382.
* Glutaminyl-tRNA <=> L-Glutamyl-tRNA(Gln). Glutaminyl-tRNA + L-Glutamate + Orthophosphate + ADP <=> L-Glutamyl-tRNA(Gln) + L-Glutamine + ATP + H2O (R03905, EC 6.3.5.7). Catalysed by aspartyl-tRNA(Asn)/glutamyl-tRNA(Gln) amidotransferase subunit A: GatA (119600271); aspartyl-tRNA(Asn)/glutamyl-tRNA(Gln) amidotransferase subunit B: GatB (119605872); aspartyl-tRNA(Asn)/glutamyl-tRNA(Gln) amidotransferase subunit C: GatC (119603879).
* 3-Hydroxyisovaleryl-CoA <=> 3-Methylcrotonyl-CoA. 3-Hydroxyisovaleryl-CoA <=> 3-Methylcrotonyl-CoA + H2O (R04137, EC 4.2.1.17). Catalysed by enoyl-CoA hydratase: 119613122, 119613123; enoyl-CoA hydratase / long-chain 3-hydroxyacyl-CoA dehydrogenase: Mtpalpha.
* 2-Acyl-1-alkyl-sn-glycero-3-phosphate <=> 1-Alkyl-2-acylglycerol. 2-Acyl-1-alkyl-sn-glycero-3-phosphate + H2O <=> 1-Alkyl-2-acylglycerol + Orthophosphate (R04162, EC 3.1.3.4). Catalysed by phospholipid phosphatase: 119602016, 119603047, 119609994, 119609995, 119609996, 119609997, 119614293, 119614440.
* Globoside <=> alpha-D-Galactosyl-(1->4)-beta-D-galactosyl-(1->4)-beta-D-glucosyl-(1<->1)-ceramide. alpha-D-Galactosyl-(1->4)-beta-D-galactosyl-(1->4)-beta-D-glucosyl-(1<->1)-ceramide + N-Acetyl-D-galactosamine <=> Globoside + H2O (R04184, EC 3.2.1.52). Catalysed by hexosaminidase: Hexo2, Hexo1, 119607571.
* (2S,3S)-3-Hydroxy-2-methylbutanoyl-CoA <=> 2-Methylacetoacetyl-CoA. (2S,3S)-3-Hydroxy-2-methylbutanoyl-CoA + NAD+ <=> 2-Methylacetoacetyl-CoA + NADH + H+ (R04203, EC 1.1.1.178, 1.1.1.35). Catalysed by 3-hydroxyacyl-CoA dehydrogenase / 3-hydroxy-2-methylbutyryl-CoA dehydrogenase: scu (119606776).
* (2S,3S)-3-Hydroxy-2-methylbutanoyl-CoA <=> 2-Methylbut-2-enoyl-CoA. (2S,3S)-3-Hydroxy-2-methylbutanoyl-CoA <=> 2-Methylbut-2-enoyl-CoA + H2O (R04204, EC 4.2.1.17). Catalysed by enoyl-CoA hydratase: 119613122, 119613123; enoyl-CoA hydratase / long-chain 3-hydroxyacyl-CoA dehydrogenase: Mtpalpha.
* 2-Methylbut-2-enoyl-CoA <=> (S)-2-Methylbutanoyl-CoA. (S)-2-Methylbutanoyl-CoA + Acceptor <=> 2-Methylbut-2-enoyl-CoA + Reduced acceptor (R03172, EC 1.3.8.5, 1.3.8.7). Catalysed by acyl-CoA dehydrogenase: Mcad; short-chain 2-methylacyl-CoA dehydrogenase: 119601099.
* 2-Aminoethylphosphonate <=> CMP-2-aminoethylphosphonate. CTP + 2-Aminoethylphosphonate <=> Diphosphate + CMP-2-aminoethylphosphonate (R04247, EC 2.7.7.14). Catalysed by ethanolamine-phosphate cytidylyltransferase: Pect.
* CMP-2-aminoethylphosphonate <=> Diacylglyceryl-2-aminoethylphosphonate. CMP-2-aminoethylphosphonate + 1,2-Diacyl-sn-glycerol <=> CMP + Diacylglyceryl-2-aminoethylphosphonate (R04920, EC 2.7.8.1). Catalysed by ethanolaminephosphotransferase: 119609343, 119609620, bbc.
* O-1-Alk-1-enyl-2-acyl-sn-glycero-3-phosphoethanolamine <=> 1-Alkyl-2-acylglycerophosphoethanolamine. 1-Alkyl-2-acylglycerophosphoethanolamine + 2 Ferrocytochrome b5 + Oxygen + 2 H+ <=> O-1-Alk-1-enyl-2-acyl-sn-glycero-3-phosphoethanolamine + 2 Ferricytochrome b5 + 2 H2O (R04571, EC 1.14.19.77). Catalysed by plasmanylethanolamine desaturase: Kua (119604340).
* O-1-Alk-1-enyl-2-acyl-sn-glycero-3-phosphoethanolamine <=> 1-Alkenyl-2-acylglycerol. O-1-Alk-1-enyl-2-acyl-sn-glycero-3-phosphoethanolamine + CMP <=> 1-Alkenyl-2-acylglycerol + CDP-ethanolamine (R07384, EC 2.7.8.1). Catalysed by ethanolaminephosphotransferase: 119609343, 119609620, bbc.
* O-1-Alk-1-enyl-2-acyl-sn-glycero-3-phosphoethanolamine <=> 2-Acyl-1-(1-alkenyl)-sn-glycero-3-phosphate. O-1-Alk-1-enyl-2-acyl-sn-glycero-3-phosphoethanolamine + H2O <=> 2-Acyl-1-(1-alkenyl)-sn-glycero-3-phosphate + Ethanolamine (R07385, EC 3.1.4.4). Catalysed by phospholipase D1/2: 119611315; phospholipase D3/4: 119604341.
* Phosphatidylinositol-3,4,5-trisphosphate <=> 1-Phosphatidyl-D-myo-inositol 4,5-bisphosphate. ATP + 1-Phosphatidyl-D-myo-inositol 4,5-bisphosphate <=> ADP + Phosphatidylinositol-3,4,5-trisphosphate (R04545, EC 2.7.1.153). Catalysed by phosphatidylinositol-4,5-bisphosphate 3-kinase catalytic subunit alpha/beta/delta: Pi3K92E (119605915).
* D-Galactosyl-N-acetyl-D-galactosaminyl-(N-acetylneuraminyl)-D-galactosyl-D-glucosylceramide <=> N-Acetyl-D-galactosaminyl-(N-acetylneuraminyl)-D-galactosyl-D-glucosylceramide. D-Galactosyl-N-acetyl-D-galactosaminyl-(N-acetylneuraminyl)-D-galactosyl-D-glucosylceramide + H2O <=> N-Acetyl-D-galactosaminyl-(N-acetylneuraminyl)-D-galactosyl-D-glucosylceramide + D-Galactose (R04633, EC 3.2.1.23). Catalysed by beta-galactosidase: 119605023, 119608040, 119614698, 119614700.
* N-Acetyl-D-galactosaminyl-(N-acetylneuraminyl)-D-galactosyl-D-glucosylceramide <=> GM3. N-Acetyl-D-galactosaminyl-(N-acetylneuraminyl)-D-galactosyl-D-glucosylceramide + H2O <=> GM3 + N-Acetyl-D-galactosamine (R04586, EC 3.2.1.52). Catalysed by hexosaminidase: Hexo2, Hexo1, 119607571.
* 5-Hydroxyindoleacetaldehyde <=> 5-Hydroxyindoleacetate. 5-Hydroxyindoleacetaldehyde + NAD+ + H2O <=> 5-Hydroxyindoleacetate + H+ + NADH (R04903, EC 1.2.1.3). Catalysed by aldehyde dehydrogenase (NAD+): Aldh, 119614507; aldehyde dehydrogenase family 7 member A1: Aldh7A1.
* 5-Hydroxykynurenamine <=> 4,6-Dihydroxyquinoline. 5-Hydroxykynurenamine + H2O + Oxygen <=> 4,6-Dihydroxyquinoline + Ammonia + Hydrogen peroxide + H2O (R04908, EC 1.4.3.4). Catalysed by monoamine oxidase: shps.
* 5-Hydroxykynurenamine <=> 5-Hydroxykynurenine. 5-Hydroxykynurenamine + CO2 <=> 5-Hydroxykynurenine (R04909, EC 4.1.1.28). Catalysed by aromatic-L-amino-acid/L-tryptophan decarboxylase: 119607387.
* Se-Methyl-L-selenocysteine <=> Methaneselenol. Se-Methyl-L-selenocysteine + H2O <=> Pyruvate + Ammonia + Methaneselenol (R09366, EC 4.4.1.1, 4.4.1.13). Catalysed by kynurenine---oxoglutarate transaminase / cysteine-S-conjugate beta-lyase / glutamine---phenylpyruvate transaminase: Kyat; cystathionine gamma-lyase: Cth.
* L-Selenocystathionine <=> Selenohomocysteine. L-Selenocystathionine + H2O <=> Selenohomocysteine + Ammonia + Pyruvate (R04941, EC 4.4.1.13). Catalysed by kynurenine---oxoglutarate transaminase / cysteine-S-conjugate beta-lyase / glutamine---phenylpyruvate transaminase: Kyat.
* L-Selenomethionine <=> Methaneselenol. L-Selenomethionine + H2O <=> Methaneselenol + Ammonia + 2-Oxobutanoate (R04770, EC 4.4.1.1). Catalysed by cystathionine gamma-lyase: Cth.
* L-Selenomethionine <=> Selenomethionyl-tRNA(Met). ATP + L-Selenomethionine + tRNA(Met) <=> AMP + Diphosphate + Selenomethionyl-tRNA(Met) (R04773, EC 6.1.1.10). Catalysed by methionyl-tRNA synthetase: MetRS-m (119603361), 119604375, MetRS (119608682).
* D-Urobilinogen <=> Bilirubin beta-diglucuronide. Bilirubin beta-diglucuronide + 2 H2O + 3 Reduced acceptor <=> D-Urobilinogen + 2 D-Glucuronate + 3 Acceptor (R04979, EC 3.2.1.31). Catalysed by beta-glucuronidase: 119610265, 119610267.
* GA1 <=> GA2. GA1 + H2O <=> GA2 + D-Galactose (R05112, EC 3.2.1.23). Catalysed by beta-galactosidase: 119605023, 119608040, 119614698, 119614700.
* GA2 <=> Lactosylceramide. GA2 + H2O <=> Lactosylceramide + N-Acetyl-D-galactosamine (R03492, EC 3.2.1.52). Catalysed by hexosaminidase: Hexo2, Hexo1, 119607571.
* trans-3-Chloroacrylic acid <=> trans-3-Chloroallyl aldehyde. trans-3-Chloroallyl aldehyde + H2O <=> trans-3-Chloroacrylic acid + 2 H+ (R05237, EC 1.2.1.3). Catalysed by aldehyde dehydrogenase (NAD+): Aldh, 119614507.
* trans-3-Chloroallyl aldehyde <=> trans-3-Chloro-2-propene-1-ol. trans-3-Chloro-2-propene-1-ol + NAD+ <=> trans-3-Chloroallyl aldehyde + NADH + H+ (R05233, EC 1.1.1.1). Catalysed by alcohol dehydrogenase: 119602046, 119616280; S-(hydroxymethyl)glutathione dehydrogenase / alcohol dehydrogenase: Fdh.
* cis-3-Chloroacrylic acid <=> cis-3-Chloroallyl aldehyde. cis-3-Chloroallyl aldehyde + H2O <=> cis-3-Chloroacrylic acid + 2 H+ (R05238, EC 1.2.1.3). Catalysed by aldehyde dehydrogenase (NAD+): Aldh, 119614507.
* cis-3-Chloroallyl aldehyde <=> cis-3-Chloro-2-propene-1-ol. cis-3-Chloro-2-propene-1-ol + NAD+ <=> cis-3-Chloroallyl aldehyde + NADH + H+ (R05234, EC 1.1.1.1). Catalysed by alcohol dehydrogenase: 119602046, 119616280; S-(hydroxymethyl)glutathione dehydrogenase / alcohol dehydrogenase: Fdh.
* Chloroacetic acid <=> Chloroacetaldehyde. Chloroacetaldehyde + NAD+ + H2O <=> Chloroacetic acid + NADH + H+ (R05286, EC 1.2.1.3). Catalysed by aldehyde dehydrogenase (NAD+): Aldh, 119614507.
* Reduced riboflavin <=> Riboflavin. Reduced riboflavin + NADP+ <=> Riboflavin + NADPH + H+ (R05707, EC 1.5.1.30). Catalysed by biliverdin reductase / flavin reductase: 119604323.
* 1-Phosphatidyl-1D-myo-inositol 3,5-bisphosphate <=> 1-Phosphatidyl-1D-myo-inositol 3-phosphate. ATP + 1-Phosphatidyl-1D-myo-inositol 3-phosphate <=> ADP + 1-Phosphatidyl-1D-myo-inositol 3,5-bisphosphate (R05802, EC 2.7.1.150). Catalysed by 1-phosphatidylinositol-3-phosphate 5-kinase: 119612211.
* Forssman antigen <=> Globoside. H2O + Forssman antigen <=> N-Acetyl-D-galactosamine + Globoside (R05966, EC 3.2.1.49). Catalysed by alpha-N-acetylgalactosaminidase: 119615750.
* L-Allothreonine <=> Glycine. L-Allothreonine <=> Glycine + Acetaldehyde (R06171, EC 4.1.2.48). Catalysed by threonine aldolase: 119599904.
* 1-(1-Alkenyl)-sn-glycero-3-phosphoethanolamine <=> O-1-Alk-1-enyl-2-acyl-sn-glycero-3-phosphoethanolamine. O-1-Alk-1-enyl-2-acyl-sn-glycero-3-phosphoethanolamine + H2O <=> 1-(1-Alkenyl)-sn-glycero-3-phosphoethanolamine + Carboxylate (R07379, EC 3.1.1.4). Catalysed by secretory phospholipase A2: GIIIspla2, sPLA2, 119610763, 119611410, 119611697, GXIVsPLA2; calcium-independent phospholipase A2: iPLA2-VIA.
* 9-cis-Retinol <=> 9-cis-Retinal. 9-cis-Retinol + NADP+ <=> 9-cis-Retinal + NADPH + H+ (R08383, EC 1.1.1.-). Catalysed by dehydrogenase/reductase SDR family member 4: Dhrs4.
* N-Acetyl-D-galactosamine <=> N-Acetyl-alpha-D-galactosamine 1-phosphate. N-Acetyl-D-galactosamine + ATP <=> N-Acetyl-alpha-D-galactosamine 1-phosphate + ADP (R08967, EC 2.7.1.157). Catalysed by N-acetylgalactosamine kinase: Galk (119606329).
* FADH2 <=> FAD. FAD + NADPH + H+ <=> FADH2 + NADP+ (R09520, EC 1.5.1.30). Catalysed by biliverdin reductase / flavin reductase: 119604323.
* Phosphatidylinositol-3,4,5-trisphosphate <=> 1-Phosphatidyl-1D-myo-inositol 3,4-bisphosphate. Phosphatidylinositol-3,4,5-trisphosphate + H2O <=> 1-Phosphatidyl-1D-myo-inositol 3,4-bisphosphate + Orthophosphate (R09827, EC 3.1.3.36). Catalysed by inositol polyphosphate 5-phosphatase INPP5B/F: Ocrl; inositol polyphosphate 5-phosphatase INPP5E: INPP5E; synaptojanin: Synj.
* Leukotriene C4 <=> Leukotriene D4. Leukotriene C4 + H2O <=> Leukotriene D4 + L-Glutamate (R09875, EC 3.4.19.14). Catalysed by gamma-glutamyltranspeptidase / glutathione hydrolase / leukotriene-C4 hydrolase: 119603711, 119603712, 119605854.
* 2,3-Epoxymenaquinone <=> Menaquinol. 2,3-Epoxymenaquinone + Gla protein + H2O <=> Menaquinol + Gla protein precursor + CO2 + Oxygen (R09991, EC 4.1.1.90). Catalysed by vitamin K-dependent gamma-carboxylase: 119604676.
* 2,3-Epoxymenaquinone <=> Menaquinone. 2,3-Epoxymenaquinone + Dithiothreitol <=> Menaquinone + Oxidized dithiothreitol + H2O (R09992, EC 1.17.4.4). Catalysed by vitamin-K-epoxide reductase (warfarin-sensitive): Vkor.
* Very-long-chain (3R)-3-hydroxyacyl-CoA <=> Very-long-chain 3-oxoacyl-CoA. Very-long-chain (3R)-3-hydroxyacyl-CoA + NADP+ <=> Very-long-chain 3-oxoacyl-CoA + NADPH + H+ (R10826, EC 1.1.1.330). Catalysed by 17beta-estradiol 17-dehydrogenase / very-long-chain 3-oxoacyl-CoA reductase: spidey.
* Very-long-chain (3R)-3-hydroxyacyl-CoA <=> Very-long-chain trans-2,3-dehydroacyl-CoA. Very-long-chain (3R)-3-hydroxyacyl-CoA <=> Very-long-chain trans-2,3-dehydroacyl-CoA + H2O (R10827, EC 4.2.1.134). Catalysed by very-long-chain (3R)-3-hydroxyacyl-CoA dehydratase: Hacd1 (119603986), Hacd2 (119608822).
* 1-Phosphatidyl-1D-myo-inositol 3,5-bisphosphate <=> 1-Phosphatidyl-1D-myo-inositol 5-phosphate. 1-Phosphatidyl-1D-myo-inositol 3,5-bisphosphate + H2O <=> 1-Phosphatidyl-1D-myo-inositol 5-phosphate + Orthophosphate (R10928, EC 3.1.3.95). Catalysed by myotubularin-related protein 1/2: mtm (119609596); myotubularin-related protein 3/4: 119599690; myotubularin-related protein 6/7/8: Mtmr6 (119611095); myotubularin-related protein 14: EDTP (119615504).
* (S)-2-Aminobutanoate <=> 2-Oxobutanoate. (S)-2-Aminobutanoate + 2-Oxoglutarate <=> 2-Oxobutanoate + L-Glutamate (R10991, EC 2.6.1.42). Catalysed by branched-chain amino acid aminotransferase: Bcat.
* (S)-2-Aminobutanoate <=> 2-Oxobutanoate. L-Alanine + 2-Oxobutanoate <=> Pyruvate + (S)-2-Aminobutanoate (R10992, EC 2.6.1.44). Catalysed by alanine-glyoxylate transaminase / (R)-3-amino-2-methylpropionate-pyruvate transaminase: 119612252.
* (S)-2-Aminobutanoate <=> gamma-L-Glutamyl-L-2-aminobutyrate. ATP + L-Glutamate + (S)-2-Aminobutanoate <=> ADP + Orthophosphate + gamma-L-Glutamyl-L-2-aminobutyrate (R10993, EC 6.3.2.2). Catalysed by glutamate---cysteine ligase catalytic subunit: Gclc, 119616071; glutamate---cysteine ligase regulatory subunit: Gclm.
* gamma-L-Glutamyl-L-2-aminobutyrate <=> Ophthalmate. ATP + gamma-L-Glutamyl-L-2-aminobutyrate + Glycine <=> ADP + Orthophosphate + Ophthalmate (R10994, EC 6.3.2.3). Catalysed by glutathione synthase: 119604832.
* 1-Phosphatidyl-1D-myo-inositol 3,5-bisphosphate <=> 1-Phosphatidyl-1D-myo-inositol 3-phosphate. 1-Phosphatidyl-1D-myo-inositol 3,5-bisphosphate + H2O <=> 1-Phosphatidyl-1D-myo-inositol 3-phosphate + Orthophosphate (R12124, EC 3.1.3.-). Catalysed by phosphatidylinositol 3,5-bisphosphate 5-phosphatase: FIG4 (119609361).
* Polyprenol <=> Dolichol. Dolichol + NADP+ <=> Polyprenol + NADPH + H+ (R12299, EC 1.3.1.94). Catalysed by 3-oxo-5-alpha-steroid 4-dehydrogenase 3 / polyprenol reductase: 119609976.
* Dolichol <=> Dolichyl phosphate. CTP + Dolichol <=> CDP + Dolichyl phosphate (R01018, EC 2.7.1.108). Catalysed by dolichol kinase: Dolk (119603041).
* Dolichal <=> ditrans,polycis-Polyprenal. Dolichal + NADP+ <=> ditrans,polycis-Polyprenal + NADPH + H+ (R13444, EC 1.3.1.94). Catalysed by 3-oxo-5-alpha-steroid 4-dehydrogenase 3 / polyprenol reductase: 119609976.
* C22972 <=> C22966 + Hexadecanoic acid. C22972 + H2O <=> C22966 + Hexadecanoic acid (R12687, EC 3.-.-.-). Catalysed by GPI inositol-deacylase: 119611507.
* C22966 <=> C22967. C22966 + H2O <=> C22967 + Unsaturated fatty acid (R13395, EC 3.1.1.-). Catalysed by post-GPI attachment to proteins factor 3: PGAP3.
* Acyl-[acyl-carrier protein] + Malonyl-[acyl-carrier protein] <=> 3-Oxoacyl-[acyl-carrier protein] + CO2 + Acyl-carrier protein (R02768, EC 2.3.1.179). Catalysed by 3-oxoacyl-[acyl-carrier-protein] synthase II: 119599819.

[Other genes on the map]
* RFeSP (119599972): cytochrome b-c1 complex subunit Rieske, mitochondrial isoform X1 [K00411; EC 7.1.1.8]
* CYTB (5469268): cytochrome b [K00412]
* Cyt-c1 (119602071): cytochrome c1, heme protein, mitochondrial [K00413]
* UQCR-C2 (119608803): cytochrome b-c1 complex subunit 2, mitochondrial [K00415]
* 119603336: cytochrome b-c1 complex subunit 6, mitochondrial-like [K00416]
* UQCR-11 (119612060): cytochrome b-c1 complex subunit 6, mitochondrial [K00416]
* UQCR-14 (119605027): cytochrome b-c1 complex subunit 7 [K00417]
* UQCR-Q (119607288): cytochrome b-c1 complex subunit 8 [K00418]
* ox (119615847): cytochrome b-c1 complex subunit 9 [K00419]
* UQCR-6.4 (119614461): cytochrome b-c1 complex subunit 10 [K00420]
* 119600652: delta(9)-fatty-acid desaturase fat-7 [K00507; EC 1.14.19.1]
* 119602267: acyl-CoA Delta(11) desaturase-like [K00507; EC 1.14.19.1]
* 119602268: acyl-CoA Delta(11) desaturase-like [K00507; EC 1.14.19.1]
* 119610617: LOW QUALITY PROTEIN: acyl-CoA desaturase [K00507; EC 1.14.19.1]
* 119610618: acyl-CoA Delta(11) desaturase [K00507; EC 1.14.19.1]
* 119610619: acyl-CoA Delta(11) desaturase [K00507; EC 1.14.19.1]
* 119606790: D-glucuronyl C5-epimerase B-like [K01793; EC 5.1.3.17]
* Hsepi (119614316): D-glucuronyl C5-epimerase B [K01793; EC 5.1.3.17]
* ATP8 (5469267): ATP synthase F0 subunit 8 [K02125]
* ATP6 (5469276): ATP synthase F0 subunit 6 [K02126]
* 119602928: ATP synthase subunit b, mitochondrial-like [K02127]
* ATPsynB (119604926): ATP synthase subunit b, mitochondrial [K02127]
* ATPsynC (119599812): ATP synthase lipid-binding protein, mitochondrial [K02128]
* ATPsynE (119604459): ATP synthase subunit e, mitochondrial [K02129]
* 119606600: ATP synthase subunit e, mitochondrial-like [K02129]
* ATPsynF (119610257): putative ATP synthase subunit f, mitochondrial [K02130]
* ATPsynCF6 (119608282): ATP synthase-coupling factor 6, mitochondrial [K02131]
* blw (119604446): ATP synthase subunit alpha, mitochondrial [K02132]
* ATPsynbeta (119608252): ATP synthase subunit beta, mitochondrial [K02133; EC 7.1.2.2]
* ATPsynbetaL (119609984): ATP synthase subunit beta, mitochondrial isoform X1 [K02133; EC 7.1.2.2]
* ATPsyndelta (119611951): ATP synthase subunit delta, mitochondrial [K02134]
* sun (119600573): protein stunted isoform X1 [K02135]
* 119606972: protein stunted-like [K02135]
* ATPsyngamma (119600566): ATP synthase subunit gamma, mitochondrial [K02136]
* ATPsynO (119604959): ATP synthase subunit O, mitochondrial [K02137]
* ATPsynD (119613944): ATP synthase subunit d, mitochondrial [K02138]
* ATPsynG (119603027): ATP synthase subunit g, mitochondrial [K02140]
* VhaSFD (119607525): V-type proton ATPase subunit H isoform X1 [K02144]
* 119607175: V-type proton ATPase catalytic subunit A-like [K02145; EC 7.1.2.2]
* 119607751: V-type proton ATPase catalytic subunit A [K02145; EC 7.1.2.2]
* 119612438: V-type proton ATPase catalytic subunit A [K02145; EC 7.1.2.2]
* VhaAC39-1 (119601991): V-type proton ATPase subunit d 1 [K02146]
* Vha55 (119610048): V-type proton ATPase subunit B [K02147]
* 119613893: LOW QUALITY PROTEIN: V-type proton ATPase subunit C-like [K02148]
* 119613895: LOW QUALITY PROTEIN: V-type proton ATPase subunit C-like [K02148]
* 119601683: V-type proton ATPase subunit D-like [K02149]
* Vha36-1 (119615654): V-type proton ATPase subunit D 1 [K02149]
* Vha26 (119612779): V-type proton ATPase subunit E isoform X1 [K02150]
* Vha14-1 (119604576): V-type proton ATPase subunit F 1 [K02151]
* 119609039: V-type proton ATPase subunit F 1-like [K02151]
* 119616156: uncharacterized protein LOC119616156 [K02151]
* Vha13 (119608572): V-type proton ATPase subunit G [K02152]
* VhaM9.7-a (119599696): V-type proton ATPase subunit e [K02153]
* VhaM9.7-b (119604312): V-type proton ATPase subunit e [K02153]
* 119607162: LOW QUALITY PROTEIN: V-type proton ATPase 116 kDa subunit a1-like [K02154]
* Vha100-1 (119608933): V-type proton ATPase 116 kDa subunit a1 isoform X1 [K02154]
* 119611146: V-type proton ATPase 116 kDa subunit a-like [K02154]
* 119613186: V-type proton ATPase 116 kDa subunit a1-like [K02154]
* 119613190: V-type proton ATPase 116 kDa subunit a1-like [K02154]
* Vha100-5 (119614796): V-type proton ATPase 116 kDa subunit a1 [K02154]
* Vha16-1 (119610032): V-type proton ATPase 16 kDa proteolipid subunit [K02155]
* COX1 (5469271): cytochrome c oxidase subunit I [K02256; EC 7.1.1.9]
* 119610580: LOW QUALITY PROTEIN: cytochrome c oxidase assembly protein COX11, mitochondrial-like [K02258]
* 119614744: cytochrome c oxidase assembly protein COX11, mitochondrial-like [K02258]
* Cox17 (119605121): cytochrome c oxidase copper chaperone [K02260]
* COX2 (5469264): cytochrome c oxidase subunit II [K02261]
* COX3 (5469266): cytochrome c oxidase subunit III [K02262]
* COX4 (119600961): cytochrome c oxidase subunit 4 isoform 1, mitochondrial [K02263]
* 119612581: cytochrome c oxidase subunit 4 isoform 1, mitochondrial-like [K02263]
* COX5A (119603884): cytochrome c oxidase subunit 5A, mitochondrial [K02264]
* 119610107: cytochrome c oxidase subunit 5B, mitochondrial-like [K02265]
* 119610112: cytochrome c oxidase subunit 5B, mitochondrial-like [K02265]
* 119615066: cytochrome c oxidase subunit 5B, mitochondrial-like [K02265]
* 119615070: cytochrome c oxidase subunit 5B, mitochondrial-like [K02265]
* levy (119611098): cytochrome c oxidase subunit 6A, mitochondrial [K02266]
* cype (119606911): cytochrome c oxidase subunit 6C [K02268]
* 119601702: cytochrome c oxidase subunit 7A1, mitochondrial-like [K02270]
* COX7A (119608285): cytochrome c oxidase subunit 7A, mitochondrial [K02270]
* COX7C (119611589): cytochrome c oxidase subunit 7C, mitochondrial [K02272]
* COX7CL (119611592): uncharacterized protein LOC119611592 [K02272]
* COX8 (119604316): uncharacterized protein LOC119604316 [K02273]
* Oscillin (119607656): glucosamine-6-phosphate isomerase [K02564; EC 3.5.99.6]
* sfl (119604754): LOW QUALITY PROTEIN: bifunctional heparan sulfate N-deacetylase/N-sulfotransferase [K02577; EC 3.5.1.-, 2.8.2.8]
* 119607552: putative uncharacterized protein DDB_G0282499 [K02577; EC 3.5.1.-, 2.8.2.8]
* 119613721: bifunctional heparan sulfate N-deacetylase/N-sulfotransferase-like [K02577; EC 3.5.1.-, 2.8.2.8]
* 119610644: acetyl-coenzyme A transporter 1 [K03372; EC 2.3.1.-]
* VhaPPA1-1 (119600327): LOW QUALITY PROTEIN: V-type proton ATPase 21 kDa proteolipid subunit [K03661]
* VhaAC45 (119599615): V-type proton ATPase subunit S1 [K03662]
* ND-18 (119605653): NADH dehydrogenase [ubiquinone] iron-sulfur protein 4, mitochondrial [K03937]
* ND-15 (119602518): uncharacterized protein LOC119602518 [K03938]
* ND-MWFE (119610588): uncharacterized protein LOC119610588 [K03945]
* ND-B8 (119602123): NADH dehydrogenase [ubiquinone] 1 alpha subcomplex subunit 2 [K03946]
* ND-MLRQ (119600067): cytochrome c oxidase subunit NDUFA4 [K03948]
* ND-13B (119602614): NADH dehydrogenase [ubiquinone] 1 alpha subcomplex subunit 5 [K03949]
* ND-B14 (119603420): NADH dehydrogenase [ubiquinone] 1 alpha subcomplex subunit 6 [K03950]
* ND-B14.5A (119610126): NADH dehydrogenase [ubiquinone] 1 alpha subcomplex subunit 7 [K03951]
* ND-19 (119606791): NADH dehydrogenase [ubiquinone] 1 alpha subcomplex subunit 8 [K03952]
* 119614312: LOW QUALITY PROTEIN: NADH dehydrogenase [ubiquinone] 1 alpha subcomplex subunit 8-like [K03952]
* 119611816: NADH dehydrogenase [ubiquinone] 1 alpha subcomplex subunit 9, mitochondrial-like [K03953]
* 119615479: NADH dehydrogenase [ubiquinone] 1 alpha subcomplex subunit 9, mitochondrial-like [K03953]
* ND-42 (119612012): LOW QUALITY PROTEIN: NADH dehydrogenase [ubiquinone] 1 alpha subcomplex subunit 10, mitochondrial [K03954]
* ND-ACP (119608260): acyl carrier protein, mitochondrial isoform X1 [K03955]
* ND-B14.7 (119610260): NADH dehydrogenase [ubiquinone] 1 alpha subcomplex subunit 11 [K03956]
* 119611170: NADH dehydrogenase [ubiquinone] 1 alpha subcomplex subunit 11-like [K03956]
* ND-MNLL (119607340): NADH dehydrogenase [ubiquinone] 1 beta subcomplex subunit 1 [K03957]
* 119601231: uncharacterized protein LOC119601231 [K03958]
* ND-B12 (119608017): NADH dehydrogenase [ubiquinone] 1 beta subcomplex subunit 3 [K03959]
* ND-SGDH (119607842): NADH dehydrogenase [ubiquinone] 1 beta subcomplex subunit 5, mitochondrial [K03961]
* ND-B17 (119612142): uncharacterized protein LOC119612142 [K03962]
* ND-B18 (119601375): NADH dehydrogenase [ubiquinone] 1 beta subcomplex subunit 7 [K03963]
* 119612904: NADH dehydrogenase [ubiquinone] 1 beta subcomplex subunit 8, mitochondrial-like [K03964]
* ND-ASHI (119614452): NADH dehydrogenase [ubiquinone] 1 beta subcomplex subunit 8, mitochondrial [K03964]
* ND-B22 (119609346): NADH dehydrogenase [ubiquinone] 1 beta subcomplex subunit 9 [K03965]
* ND-PDSW (119609878): NADH dehydrogenase [ubiquinone] 1 beta subcomplex subunit 10 [K03966]
* ND-B14.5B (119607785): NADH dehydrogenase [ubiquinone] 1 subunit C2 [K03968]
* 119610913: glycosylphosphatidylinositol anchor attachment 1 protein-like [K05289]
* 119615336: glycosylphosphatidylinositol anchor attachment 1 protein-like [K05289]
* PIG-K (119613796): LOW QUALITY PROTEIN: putative GPI-anchor transamidase [K05290]
* PIG-T (119615102): GPI transamidase component PIG-T [K05292]
* PIG-U (119606196): phosphatidylinositol glycan anchor biosynthesis class U protein [K05293]
* Cyt-c-p (119607601): cytochrome c [K08738]
* 119607731: cytochrome c-like [K08738]
* NP15.6 (119600273): NADH dehydrogenase [ubiquinone] 1 beta subcomplex subunit 11, mitochondrial [K11351]
* ND-B17.2 (119613884): probable NADH dehydrogenase [ubiquinone] 1 alpha subcomplex subunit 12 [K11352]
* ND-B16.6 (119607908): NADH dehydrogenase [ubiquinone] 1 alpha subcomplex subunit 13 [K11353]
* 119604575: cytochrome P450 307a1-like [K14939]
* 119605615: cytochrome P450 307a1-like [K14939]
* Pfrx (119607871): 6-phosphofructo-2-kinase/fructose-2, 6-bisphosphatase 1 isoform X1 [K19029; EC 2.7.1.105, 3.1.3.46]
* Tdc2 (119615281): tyrosine decarboxylase [K22329; EC 4.1.1.25]
* 119605608: fumarylacetoacetate hydrolase domain-containing protein 2 [K29029; EC 5.3.2.2]

This pathway is Metabolic pathways - Lucilia sericata (common green bottle fly).
KEGG pathway lsq01100

[Modules complete in this genome]
* GABA (gamma-Aminobutyrate) shunt (M00027)
* C10-C20 isoprenoid biosynthesis, non-plant eukaryotes (M00367)
* Methionine degradation (M00035)
* Ubiquinone biosynthesis, eukaryotes, 4-hydroxybenzoate + polyprenyl-PP => ubiquinone (M00128)
* Pyrimidine degradation, uracil => beta-alanine, thymine => 3-aminoisobutanoate (M00046)
* De novo purine biosynthesis, PRPP + glutamine => IMP (M00048)
* Adenine ribonucleotide biosynthesis, IMP => ADP,ATP (M00049)
* Guanine ribonucleotide biosynthesis, IMP => GDP,GTP (M00050)
* Pyrimidine ribonucleotide biosynthesis, UMP => UDP/UTP,CDP/CTP (M00052)
* Inositol phosphate metabolism, PI=> PIP2 => Ins(1,4,5)P3 => Ins(1,3,4,5)P4 (M00130)
* Inositol phosphate metabolism, Ins(1,3,4,5)P4 => Ins(1,3,4)P3 => myo-inositol (M00131)
* Polyamine biosynthesis, arginine => ornithine => putrescine (M00134)
* Deoxyribonucleotide biosynthesis, ADP/GDP/CDP/UDP => dATP/dGTP/dCTP/dUTP (M00053)
* Methionine salvage pathway (M00034)
* Leucine degradation, leucine => acetoacetate + acetyl-CoA (M00036)
* beta-Oxidation, acyl-CoA synthesis (M00086)
* C1-unit interconversion, eukaryotes (M00141)
* NADH:ubiquinone oxidoreductase, mitochondria (M00142)
* Glycosaminoglycan biosynthesis, linkage tetrasaccharide (M00057)
* Glycosaminoglycan biosynthesis, heparan sulfate backbone (M00059)
* Cysteine biosynthesis, homocysteine + serine => cysteine (M00338)
* Tyrosine degradation, tyrosine => homogentisate (M00044)
* Succinate dehydrogenase (ubiquinone) (M00148)
* Citrate cycle, first carbon oxidation, oxaloacetate => 2-oxoglutarate (M00010)
* Citrate cycle, second carbon oxidation, 2-oxoglutarate => oxaloacetate (M00011)
* Glycolysis, core module involving three-carbon compounds (M00002)
* Gluconeogenesis, oxaloacetate => fructose-6P (M00003)
* Pentose phosphate pathway (Pentose phosphate cycle) (M00004)
* PRPP biosynthesis, ribose-5P => PRPP (M00005)
* Pentose phosphate pathway, oxidative phase, glucose-6P => ribulose-5P (M00006)
* Glycolysis (Embden-Meyerhof pathway), glucose => pyruvate (M00001)
* Glutathione biosynthesis, glutamate => glutathione (M00118)
* Fatty acid elongation in endoplasmic reticulum (M00415)
* Pentose phosphate pathway, non-oxidative phase, fructose-6P => ribose-5P (M00007)
* Citrate cycle (TCA cycle, Krebs cycle) (M00009)
* Malonate semialdehyde pathway, propanoyl-CoA => acetyl-CoA (M00013)
* Glucuronate pathway (uronate pathway) (M00014)
* Proline biosynthesis, glutamate => proline (M00015)
* Coenzyme A biosynthesis, pantothenate => CoA (M00120)
* Sphingosine biosynthesis (M00099)
* Sphingosine degradation (M00100)
* Cytochrome bc1 complex respiratory unit (M00151)
* UDP-Glc biosynthesis, Glc => UDP-Glc (M00549)
* Glycine cleavage system (M00621)
* Galactose degradation, Leloir pathway, galactose => alpha-D-glucose-1P (M00632)
* UDP-Gal biosynthesis, Gal => UDP-Gal (M00554)
* N-glycosylation by oligosaccharyltransferase (M00072)
* N-glycan precursor trimming (M00073)
* F-type ATPase, eukaryotes (M00158)
* V-type ATPase, eukaryotes (M00160)
* Fatty acid biosynthesis, initiation (M00082)
* Fatty acid biosynthesis, elongation (M00083)
* Pyruvate oxidation, pyruvate => acetyl-CoA (M00307)
* Fatty acid elongation in mitochondria (M00085)
* beta-Oxidation (M00087)
* Triacylglycerol biosynthesis (M00089)
* Phosphatidylethanolamine (PE) biosynthesis, ethanolamine => PE (M00092)
* Ceramide biosynthesis (M00094)
* beta-Oxidation, peroxisome, VLCFA (M00861)
* Heme biosynthesis, animals and fungi, glycine => heme (M00868)
* Tetrahydrobiopterin biosynthesis, GTP => BH4 (M00842)
* Glycogen degradation, glycogen => glucose-6P (M00855)
* Glycogen biosynthesis, glucose-1P => glycogen/starch (M00854)
* Lipoic acid biosynthesis, eukaryotes, octanoyl-ACP => dihydrolipoyl-H (M00882)
* Lipoic acid biosynthesis, animals and bacteria, octanoyl-ACP => dihydrolipoyl-H => dihydrolipoyl-E2 (M00883)
* Molybdenum cofactor biosynthesis, GTP => molybdenum cofactor (M00880)
* UDP-GlcNAc biosynthesis, eukaryotes, Fru-6P => UDP-GlcNAc (M00892)
* Pyrimidine deoxyribonucleotide biosynthesis, UDP => dTTP (M00938)
* Proline degradation, proline => glutamate (M00970)
* Proline metabolism (M00972)
* Guanine ribonucleotide degradation, GMP => Urate (M00959)
* Adenine ribonucleotide degradation, AMP => Urate (M00958)
* GDP-L-Fuc biosynthesis, GDP-Man => GDP-L-Fuc (M01016)
* GPI-anchor remodeling (M00983)
* Molting hormone biosynthesis, insects, 2,22,25-trideoxyecdysone => ecdysone => 20-hydroxyecdysone (M01013)
* UDP-GlcNAc biosynthesis, GlcNAc => UDP-GlcNAc (M01003)
* GDP-Man biosynthesis, Man => GDP-Man (M01015)
* GDP-Man biosynthesis, Fru-6P => GDP-Man (M01000)
